00360 - Phenylalanine metabolism in Parageobacillus thermoglucosidasius
Subsystem of Parageobacillus thermoglucosidasius NCIMB 11955 genome-scale model (HaijiaoShi/BIM), a genome-scale metabolic model of Parageobacillus thermoglucosidasius. It holds 24 reactions and 32 genes.

1. hydrogen-peroxide:hydrogen-peroxide oxidoreductase, EC 1.11.1.21, 1.11.1.6
   2 H2O2 → 2 H2O + Oxygen  (cytosol)
   Genes: G_RTMO03052 [RTMO03052] or G_RTMO04279 [RTMO04279] or G_RTMO03053 [RTMO03053]

2. L-Aspartic acid:oxygen oxidoreductase (deaminating), EC 1.4.3.2, 1.4.3.16
   H2O + L-Aspartate + Oxygen → Ammonium + H2O2 + Oxaloacetate  (cytosol)
   Genes: G_RTMO03769 [RTMO03769]

3. L-Aspartate:2-oxoglutarate aminotransferase, EC 2.6.1.1
   2-Oxoglutarate + L-Aspartate ⇌ L-Glutamate + Oxaloacetate  (cytosol)
   Genes: G_RTMO03310 [RTMO03310] or G_RTMO04309 [RTMO04309]

4. L-Phenylalanine:2-oxoglutarate aminotransferase, EC 2.6.1.57, 2.6.1.5, 2.6.1.9, 2.6.1.1
   L-Phenylalanine + 2-Oxoglutarate ⇌ Phenylpyruvate + L-Glutamate  (cytosol)
   Genes: G_RTMO00246 [RTMO00246] or G_RTMO03134 [RTMO03134] or G_RTMO04309 [RTMO04309] or G_RTMO03795 [RTMO03795] or G_RTMO00859 [RTMO00859] or G_RTMO03310 [RTMO03310]

5. L-tyrosine:2-oxoglutarate aminotransferase, EC 2.6.1.5, 2.6.1.57
   L-Glutamate + 3-(4-Hydroxyphenyl)pyruvate ⇌ 2-Oxoglutarate + L-Tyrosine  (cytosol)
   Genes: G_RTMO00246 [RTMO00246] or G_RTMO04309 [RTMO04309] or G_RTMO03795 [RTMO03795] or G_RTMO00859 [RTMO00859] or G_RTMO03134 [RTMO03134] or G_RTMO03310 [RTMO03310]

6. D-Alanine:2-oxoglutarate aminotransferase, EC 2.6.1.21
   D-Alanine + 2-Oxoglutarate → D-Glutamate + Pyruvate  (cytosol)
   Genes: G_RTMO04036 [RTMO04036] or G_RTMO01867 [RTMO01867]

7. D-Phenylalanine:2-oxoglutarate aminotransferase, EC 2.6.1.21
   D-Phenylalanine + 2-Oxoglutarate ⇌ Phenylpyruvate + D-Glutamate  (cytosol)
   Genes: G_RTMO04036 [RTMO04036] or G_RTMO01867 [RTMO01867]

8. 5-Amino-2-oxopentanoate:2-oxoglutarate aminotransferase, EC 2.6.1.9
   L-Glutamate + 3-(Imidazol-4-yl)-2-oxopropyl → 2-Oxoglutarate + L-Histidinol  (cytosol)
   Genes: G_RTMO03795 [RTMO03795]

9. aromatic-amino-acid transaminase, EC 2.6.1.57
   L-Glutamate + 4-Methylthio-2-oxobutanoic → 2-Oxoglutarate + L-Methionine  (cytosol)
   Genes: G_RTMO00246 [RTMO00246] or G_RTMO00859 [RTMO00859] or G_RTMO03134 [RTMO03134]

10. L-phenylalanine:NAD+ oxidoreductase (deaminating), EC 1.4.1.20
   H2O + L-Phenylalanine + NAD+ → Ammonium + Phenylpyruvate + NADH + H+  (cytosol)
   Genes: G_RTMO00140 [RTMO00140]

11. 4-hydroxy-2-oxopentanoate hydro-lyase (2-oxopent-4-enoate-forming), EC 4.2.1.80
   H2O + 2-Hydroxy-2,4-pentadienoate → 4-Hydroxy-2-oxopentanoate  (cytosol)
   Genes: G_RTMO01255 [RTMO01255]

12. 4-hydroxy-2-oxopentanoate pyruvate-lyase (acetaldehyde-forming), EC 4.1.3.39, 4.1.2.n4, 4.1.2.-
   4-Hydroxy-2-oxopentanoate → Pyruvate + H+ + Acetaldehyde  (cytosol)
   Genes: G_RTMO01252 [RTMO01252] or G_RTMO03547 [RTMO03547] or G_RTMO01887 [RTMO01887]

13. acetaldehyde:NAD+ oxidoreductase (CoA-acetylating), EC 1.2.1.10
   CoA + NAD+ + Acetaldehyde ⇌ Acetyl-CoA + NADH + H+  (cytosol)
   Genes: G_RTMO01253 [RTMO01253] or G_RTMO02838 [RTMO02838] or G_RTMO03546 [RTMO03546] or G_RTMO04740 [RTMO04740] or G_RTMO01888 [RTMO01888]

14. (S)-3-Hydroxydodecanoyl-CoA hydro-lyase, EC 4.2.1.17, 4.2.1.74
   (S)-3-Hydroxydodecanoyl-CoA ⇌ H2O + 2-trans-Dodecenoyl-CoA  (cytosol)
   Genes: G_RTMO02614 [RTMO02614] or G_RTMO02615 [RTMO02615] or G_RTMO02306 [RTMO02306] or G_RTMO01440 [RTMO01440]

15. (2S,3S)-3-Hydroxy-2-methylbutanoyl-CoA hydro-liase, EC 4.2.1.17
   (2S,3S)-3-Hydroxy-2-methylbutanoyl-CoA → H2O + 2-Methylbut-2-enoyl-CoA  (cytosol)
   Genes: G_RTMO02614 [RTMO02614] or G_RTMO02615 [RTMO02615] or G_RTMO02306 [RTMO02306] or G_RTMO01440 [RTMO01440]

16. (S)-3-Hydroxyhexadecanoyl-CoA hydro-lyase, EC 4.2.1.17, 4.2.1.74
   (S)-3-Hydroxyhexadecanoyl-CoA ⇌ H2O + trans-Hexadec-2-enoyl-CoA  (cytosol)
   Genes: G_RTMO01440 [RTMO01440] or G_RTMO02306 [RTMO02306] or G_RTMO02614 [RTMO02614] or G_RTMO02615 [RTMO02615]

17. (S)-3-Hydroxytetradecanoyl-CoA hydro-lyase, EC 4.2.1.17, 4.2.1.74
   (S)-3-Hydroxytetradecanoyl-CoA ⇌ H2O + trans-Tetradec-2-enoyl-CoA  (cytosol)
   Genes: G_RTMO02614 [RTMO02614] or G_RTMO01440 [RTMO01440] or G_RTMO02306 [RTMO02306] or G_RTMO02615 [RTMO02615]

18. (S)-Hydroxydecanoyl-CoA hydro-lyase, EC 4.2.1.17, 4.2.1.74
   (S)-Hydroxydecanoyl-CoA + 3 H+ ⇌ trans-Dec-2-enoyl-CoA + H2O  (cytosol)
   Genes: G_RTMO02306 [RTMO02306] or G_RTMO01440 [RTMO01440] or G_RTMO02614 [RTMO02614] or G_RTMO02615 [RTMO02615]

19. (S)-Hydroxyoctanoyl-CoA hydro-lyase, EC 4.2.1.17, 4.2.1.74
   (S)-Hydroxyoctanoyl-CoA ⇌ H2O + trans-Oct-2-enoyl-CoA  (cytosol)
   Genes: G_RTMO02614 [RTMO02614] or G_RTMO02306 [RTMO02306] or G_RTMO02615 [RTMO02615] or G_RTMO01440 [RTMO01440]

20. (S)-Hydroxyhexanoyl-CoA hydro-lyase, EC 4.2.1.17, 4.2.1.74
   (S)-Hydroxyhexanoyl-CoA ⇌ H2O + trans-Hex-2-enoyl-CoA  (cytosol)
   Genes: G_RTMO01440 [RTMO01440] or G_RTMO02614 [RTMO02614] or G_RTMO02306 [RTMO02306] or G_RTMO02615 [RTMO02615]

21. (S)-3-Hydroxybutanoyl-CoA:NADP+ oxidoreductase, EC 1.1.1.157
   Acetoacetyl-CoA + NADPH + 4 H+ → 3-Hydroxybutanoyl-CoA + NADP+  (cytosol)
   Genes: G_RTMO04827 [RTMO04827] or G_RTMO02612 [RTMO02612] or G_RTMO04473 [RTMO04473] or G_RTMO01626 [RTMO01626]

22. D-phenylalanine:acceptor oxidoreductase (deaminating), EC 1.4.99.1
   H2O + Menaquinone + D-Phenylalanine → Menaquinol + Ammonium + Phenylpyruvate  (cytosol)
   Genes: G_RTMO05980 [RTMO05980]
   Note: NAME: D-phenylalanine:acceptor oxidoreductase (deaminating)

23. (S)-3-hydroxybutanoyl-CoA hydro-lyase, EC 4.2.1.17
   (S)-3-Hydroxybutanoyl-CoA ⇌ H2O + Crotonoyl-CoA  (cytosol)
   Genes: G_RTMO05997 [RTMO05997]
   Note: NAME: (S)-3-hydroxybutanoyl-CoA hydro-lyase

24. enoyl-CoA hydratase, EC 4.2.1.17
   H2O + Crotonoyl-CoA + 3 H+ → 3-Hydroxybutanoyl-CoA  (cytosol)
   Genes: G_RTMO02614 [RTMO02614] or G_RTMO01440 [RTMO01440] or G_RTMO02615 [RTMO02615] or G_RTMO02306 [RTMO02306]

Genes: G_RTMO03052, G_RTMO04279, G_RTMO03053, G_RTMO01253, G_RTMO02838, G_RTMO03546, G_RTMO04740, G_RTMO01888, G_RTMO03310, G_RTMO04309, G_RTMO03769, G_RTMO00140, G_RTMO00246, G_RTMO03134, G_RTMO03795, G_RTMO00859, G_RTMO01252, G_RTMO03547, G_RTMO01887, G_RTMO04036, G_RTMO01867, G_RTMO01255, G_RTMO02614, G_RTMO02615, G_RTMO02306, G_RTMO01440, G_RTMO04827, G_RTMO02612, G_RTMO04473, G_RTMO01626, G_RTMO05980, G_RTMO05997